Cardiolipin Biosynthesis CL(i-13:0/i-20:0/i-24:0/i-22:0) (SMP0059835, PW060779)

Organism: Homo sapiens
Category: Disease

Summary:
Cardiolipin (CL) is an important component of the inner mitochondrial membrane where it constitutes about 20% of the total lipid composition. It is essential for the optimal function of numerous enzymes that are involved in mitochondrial energy metabolism. (Wikipedia) Cardiolipin biosynthesis occurs mainly in the mitochondria, but there also exists an alternative synthesis route for CDP-diacylglycerol that takes place in the endoplasmic reticulum. This second route may supplement this pathway. All membrane-localized enzymes are coloured dark green in the image. First, dihydroxyacetone phosphate (or glycerone phosphate) from glycolysis is used by the cytosolic enzyme glycerol-3-phosphate dehydrogenase [NAD(+)] to synthesize sn-glycerol 3-phosphate. Second, the mitochondrial outer membrane enzyme glycerol-3-phosphate acyltransferase esterifies an acyl-group to the sn-1 position of sn-glycerol 3-phosphate to form 1-acyl-sn-glycerol 3-phosphate (lysophosphatidic acid or LPA). Third, the enzyme 1-acyl-sn-glycerol-3-phosphate acyltransferase converts LPA into phosphatidic acid (PA or 1,2-diacyl-sn-glycerol 3-phosphate) by esterifying an acyl-group to the sn-2 position of the glycerol backbone. PA is then transferred to the inner mitochondrial membrane to continue cardiolipin synthesis. Fourth, magnesium-dependent phosphatidate cytidylyltransferase catalyzes the conversion of PA into CDP-diacylglycerol. Fifth, CDP-diacylglycerol--glycerol-3-phosphate 3-phosphatidyltransferase synthesizes phosphatidylglycerophosphate (PGP). Sixth, phosphatidylglycerophosphatase and protein-tyrosine phosphatase dephosphorylates PGP to form phosphatidylglycerol (PG). Last, cardiolipin synthase catalyzes the synthesis of cardiolipin by transferring a phosphatidyl group from a second CDP-diacylglycerol to PG. It requires a divalent metal cation cofactor. Newly synthesized cardiolipins undergo remodeling, a process carried out by the enzyme tafazzin. A mutated tafazzin gene disrupts this post-synthetic remodeling and causes Barth syndrome (BTHS), an X-linked human disease (PMID: 16973164). BTHS patients seem to lack acyl specificity and consequently, many potential cardiolipin species can exist (PMID: 16226238).

Proteins:
Phosphatidate cytidylyltransferase 2 (CDS2, O95674); Cardiolipin synthase (CRLS1, Q9UJA2); CDP-diacylglycerol--glycerol-3-phosphate 3-phosphatidyltransferase, mitochondrial (PGS1, Q32NB8); Glycerol-3-phosphate acyltransferase 1, mitochondrial (GPAM, Q9HCL2); Glycerol-3-phosphate dehydrogenase [NAD(+)], cytoplasmic (GPD1, P21695); Phosphatidylglycerophosphatase and protein-tyrosine phosphatase 1 (PTPMT1, Q8WUK0); 1-acyl-sn-glycerol-3-phosphate acyltransferase epsilon (AGPAT5, Q9NUQ2)

Metabolites:
CDP-DG(i-13:0/i-20:0); CDP-DG(i-24:0/i-22:0); CL(i-13:0/i-20:0/i-24:0/i-22:0); Coenzyme A; Cytidine monophosphate; Cytidine triphosphate; Dihydroxyacetone phosphate; Glycerol 3-phosphate; Hydrogen Ion; Isoeicosanoyl-CoA; Isotridecanoyl-CoA; LPA(i-13:0/0:0); NAD; NADH; PA(i-13:0/i-20:0); PG(i-13:0/i-20:0); PGP(i-13:0/i-20:0); Phosphate; Pyrophosphate; Water

Steps:
1. NADH + Dihydroxyacetone phosphate + Hydrogen Ion => NAD + Glycerol 3-phosphate; enzyme: Glycerol-3-phosphate dehydrogenase [NAD(+)], cytoplasmic (GPD1)
2. Isotridecanoyl-CoA + Glycerol 3-phosphate => Coenzyme A + LPA(i-13:0/0:0); enzyme: Glycerol-3-phosphate acyltransferase 1, mitochondrial (GPAM)
3. LPA(i-13:0/0:0) + Isoeicosanoyl-CoA => Coenzyme A + PA(i-13:0/i-20:0); enzyme: 1-acyl-sn-glycerol-3-phosphate acyltransferase epsilon (AGPAT5)
4. Cytidine triphosphate + PA(i-13:0/i-20:0) => CDP-DG(i-13:0/i-20:0) + Pyrophosphate; enzyme: Phosphatidate cytidylyltransferase 2 (CDS2); EC 2.7.7.41
5. CDP-DG(i-13:0/i-20:0) + Glycerol 3-phosphate => Cytidine monophosphate + PGP(i-13:0/i-20:0); enzyme: CDP-diacylglycerol--glycerol-3-phosphate 3-phosphatidyltransferase, mitochondrial (PGS1); EC 2.7.8.5
6. Water + PGP(i-13:0/i-20:0) => PG(i-13:0/i-20:0) + Phosphate; enzyme: Phosphatidylglycerophosphatase and protein-tyrosine phosphatase 1 (PTPMT1)
7. PG(i-13:0/i-20:0) + CDP-DG(i-24:0/i-22:0) => Cytidine monophosphate + CL(i-13:0/i-20:0/i-24:0/i-22:0); enzyme: Cardiolipin synthase (CRLS1)

Linked pathways:
Glycolysis via Dihydroxyacetone phosphate

References:
PMID 16678169, PMID 21173190, PMID 22409430, PMID 18238778, PMID 16460752, PMID 24549054, PMID 7772607, PMID 14702039, PMID 17974005